One subsystem of AGORA2 Helicobacter pylori GAM246Ai, a genome-scale metabolic model of Helicobacter pylori GAM246Ai, version 2.01: 10 reactions and 13 genes.
Reactions are grouped by the subsystem they have in other AGORA2 strains.

1. Fructose-2, 6-Bisphosphate 2-Phosphatase, EC 3.1.3.46
   beta-D-fructofuranose 2,6-bisphosphate(4-) + Water -> D-Fructose 6-phosphate + hydrogenphosphate  (cytoplasm)
   Genes: WP_001947717.1

2. Mannose-6-Phosphate Isomerase, EC 5.3.1.8
   D-Mannose 6-phosphate <-> D-Fructose 6-phosphate  (cytoplasm)
   Genes: HMPREF1409_RS06170

3. Mannose-1-Phosphate Guanylyltransferase (GDP), EC 2.7.7.22
   GDP + proton + D-Mannose 1-phosphate -> GDP-alpha-D-mannose(2-) + hydrogenphosphate  (cytoplasm)
   Genes: HMPREF1409_RS06170 or HMPREF1409_RS06170

4. GDP-D-Mannose Dehydratase, EC 4.2.1.47
   GDP-alpha-D-mannose(2-) -> GDP-4-dehydro-6-deoxy-alpha-D-mannose(2-) + Water  (cytoplasm)
   Genes: WP_001947274.1 or HMPREF1409_RS06175

5. GDP-L-Fucose Synthase, EC 1.1.1.271
   GDP-4-dehydro-6-deoxy-alpha-D-mannose(2-) + proton + Nicotinamide adenine dinucleotide phosphate - reduced -> GDP-L-fucose(2-) + Nicotinamide adenine dinucleotide phosphate  (cytoplasm)
   Genes: HMPREF1409_RS06180

6. Phosphomannomutase, EC 5.4.2.8
   D-Mannose 1-phosphate <-> D-Mannose 6-phosphate  (cytoplasm)
   Genes: HMPREF1409_RS04235

7. salicylaldehyde:NAD+ oxidoreductase
   Water + Nicotinamide adenine dinucleotide + Salicylaldehyde <-> 2 proton + Nicotinamide adenine dinucleotide - reduced + Salicylic acid, o-Hydroxybenzoic acid  (cytoplasm)
   Genes: HMPREF1409_RS03750 or WP_001946851.1

8. xylose isomerase, EC 5.3.1.5
   D-glucose <-> D-Fructose  (cytoplasm)
   Genes: HMPREF1409_RS06350 or WP_001947309.1

9. Ketohexokinase, EC 2.7.1.3
   ATP + D-Fructose -> ADP + D-Fructose 1-phosphate + proton  (cytoplasm)
   Genes: WP_050557616.1 or WP_001946726.1

10. D-Fructose 1-Phosphate D-Glyceraldehyde-3-Phosphate-Lyase, EC 4.1.2.13
   D-Fructose 1-phosphate <-> Dihydroxyacetone phosphate + D-Glyceraldehyde  (cytoplasm)
   Genes: HMPREF1409_RS04950

Subsystem: Fructose and mannose metabolism